Pyrimidine catabolism in an organism or community that the file does not name
Subsystem of Leaf220 (apachecolab/GEM-Generation-Pipeline), a genome-scale metabolic model of an organism or community that the file does not name. It holds 18 reactions and 12 genes.

1. Cytosine deaminase, EC 3.5.4.1
   Cytosine + H_2O + H+ → Ammonium + Uracil  (cytosol)
   Genes: WP_055838058.1 or WP_082448286.1

2. Dihydrouracil dehydrogenase (NAD), EC 1.3.1.1
   5,6-dihydrouracil + NAD+ ⇌ H+ + NADH + Uracil  (cytosol)

3. Cytosine deaminase
   Cytosine + H_2O → Ammonia + Uracil  (cytosol)
   Genes: WP_055835846.1

4. Dihydropyrimidinase (5,6-dihydrouracil), EC 3.5.2.2
   5,6-dihydrouracil + H_2O → N-Carbamoyl-beta-alanine + H+  (cytosol)
   Genes: WP_055841643.1

5. B-ureidopropionase, EC 3.5.1.6
   N-Carbamoyl-beta-alanine + H_2O + 2 H+ → Beta-Alanine + CO_2 + Ammonium  (cytosol)
   Genes: WP_236698361.1

6. Dihydropyrimidinase (dihydrothymine), EC 3.5.2.2
   5,6-Dihydrothymine + H_2O → 3-Ureidoisobutyrate + H+  (cytosol)

7. Dihydrothymin dehydrogenase (NADP), EC 1.3.1.2
   5,6-Dihydrothymine + NADP+ ⇌ H+ + NADPH + Thymine  (cytosol)

8. Thymidine phosphorylase, EC 2.4.2.2, 2.4.2.4
   Phosphate + Thymidine ⇌ 2-Deoxy-D-ribose 1-phosphate + Thymine  (cytosol)

9. DUTP diphosphatase, EC 3.6.1.-, 3.6.1.23, 3.6.1.9
   DUTP + H_2O → DUMP + H+ + Diphosphate  (cytosol)
   Genes: WP_055835437.1

10. 5'-nucleotidase (dUMP), EC 3.1.3.5, 3.1.3.89
   DUMP + H_2O → Deoxyuridine + Phosphate  (cytosol)
   Genes: WP_055833481.1 or WP_055842128.1

11. 5-Methylcytosine aminohydrolase, EC 3.5.4.1
   5-Methylcytosine + H_2O + H+ → Ammonium + Thymine  (cytosol)
   Genes: WP_082448286.1

12. 5'-nucleotidase (dCMP), EC 3.1.3.5, 3.1.3.89
   DCMP + H_2O → Deoxycytidine + Phosphate  (cytosol)
   Genes: WP_055833481.1 or WP_055842128.1

13. 5'-nucleotidase (CMP), EC 3.1.3.5, 3.1.3.91
   CMP + H_2O → Cytidine + Phosphate  (cytosol)
   Genes: WP_055842128.1

14. 5'-nucleotidase (dTMP), EC 3.1.3.35, 3.1.3.5, 3.1.3.89
   DTMP + H_2O → Phosphate + Thymidine  (cytosol)
   Genes: WP_055833481.1 or WP_055842128.1

15. Nucleoside-triphosphatase (CTP), EC 3.6.1.15, 3.6.1.5
   CTP + H_2O → CDP + H+ + Phosphate  (cytosol)
   Genes: WP_055833894.1 or WP_055834392.1

16. Nucleoside triphosphate pyrophosphorylase (dgtp), EC 3.6.1.-, 3.6.1.19, 3.6.1.9
   DGTP + H_2O → DGMP + H+ + Diphosphate  (cytosol)
   Genes: WP_055840159.1

17. Nucleoside triphosphate pyrophosphorylase (utp), EC 3.6.1.8, 3.6.1.9
   H_2O + UTP → H+ + Diphosphate + UMP  (cytosol)
   Genes: WP_055838098.1

18. 5'-nucleotidase (UMP), EC 3.1.3.5
   H_2O + UMP → Phosphate + Uridine  (cytosol)
   Genes: WP_055842128.1

Genes: WP_055838058.1, WP_082448286.1, WP_055835846.1, WP_055841643.1, WP_055835437.1, WP_055833481.1, WP_055842128.1, WP_055833894.1, WP_055834392.1, WP_055840159.1, WP_055838098.1, WP_236698361.1